De Novo Triacylglycerol Biosynthesis TG(22:2(13Z,16Z)/22:6(4Z,7Z,10Z,13Z,16Z,19Z)/18:4(6Z,9Z,12Z,15Z)) (PW175416)

Organism: Rattus norvegicus
Category: Metabolic
Propagated by homology from PW026089

Description
A triglyceride (TG, triacylglycerol, TAG, or triacylglyceride) is an ester derived from glycerol and three fatty acids. Triglycerides are the main constituents of body fat in humans and other animals, as well as vegetable fat. They are also present in the blood to enable the bidirectional transference of adipose fat and blood glucose from the liver, and are a major component of human skin oils. (Wikipedia) De novo biosynthesis of triglycerides is also known as the phosphatidic acid pathway, and it is mainly associated with the liver and adipose tissue. All membrane-localized enzymes are coloured dark green in the image. First, dihydroxyacetone phosphate (or glycerone phosphate) from glycolysis is used by the cytosolic enzyme glycerol-3-phosphate dehydrogenase [NAD(+)] to synthesize sn-glycerol 3-phosphate. Second, the mitochondrial outer membrane enzyme glycerol-3-phosphate acyltransferase esterifies an acyl-group to the sn-1 position of sn-glycerol 3-phosphate to form 1-acyl-sn-glycerol 3-phosphate (lysophosphatidic acid or LPA). The next three steps are localized to the endoplasmic reticulum membrane. The enzyme 1-acyl-sn-glycerol-3-phosphate acyltransferase converts LPA into phosphatidic acid (1,2-diacyl-sn-glycerol 3-phosphate) by esterifying an acyl-group to the sn-2 position of the glycerol backbone. Next, magnesium-dependent phosphatidate phosphatase catalyzes the conversion of phosphatidic acid into diacylglycerol. Last, the enzyme diacylglycerol O-acyltransferase synthesizes triacylglycerol from diacylglycerol and a fatty acyl-CoA.

Reactions among these elements
1. Dihydroxyacetone phosphate + NADH => Glycerol 3-phosphate + NAD; catalysed by Glycerol-3-phosphate dehydrogenase [NAD(+)], cytoplasmic
2. Docosadienoyl-CoA + Glycerol 3-phosphate => Coenzyme A + LysoPA(22:2(13Z,16Z)/0:0); catalysed by Glycerol-3-phosphate acyltransferase (Gpat2)
3. LysoPA(22:2(13Z,16Z)/0:0) + Docosahexaenoyl-CoA => Coenzyme A + PA(22:2(13Z,16Z)/22:6(4Z,7Z,10Z,13Z,16Z,19Z)); catalysed by 1-Acyl-sn-glycerol-3-phosphate acyltransferase
4. PA(22:2(13Z,16Z)/22:6(4Z,7Z,10Z,13Z,16Z,19Z)) + Water => DG(22:2(13Z,16Z)/22:6(4Z,7Z,10Z,13Z,16Z,19Z)/0:0) + Phosphate; catalysed by Phosphatidate phosphatase
5. DG(22:2(13Z,16Z)/22:6(4Z,7Z,10Z,13Z,16Z,19Z)/0:0) + Stearidonoyl-CoA => TG(22:2(13Z,16Z)/22:6(4Z,7Z,10Z,13Z,16Z,19Z)/18:4(6Z,9Z,12Z,15Z)) + Coenzyme A; catalysed by Diacylglycerol O-acyltransferase

Proteins
Glycerol-3-phosphate dehydrogenase [NAD(+)], cytoplasmic (Gpd1, Q5I0F4)

Metabolites
Coenzyme A; DG(22:2(13Z,16Z)/22:6(4Z,7Z,10Z,13Z,16Z,19Z)/0:0); Dihydroxyacetone phosphate; Docosadienoyl-CoA; Docosahexaenoyl-CoA; Glycerol 3-phosphate; Hydrogen Ion; LysoPA(22:2(13Z,16Z)/0:0); NAD; NADH; PA(22:2(13Z,16Z)/22:6(4Z,7Z,10Z,13Z,16Z,19Z)); Phosphate; Stearidonoyl-CoA; TG(22:2(13Z,16Z)/22:6(4Z,7Z,10Z,13Z,16Z,19Z)/18:4(6Z,9Z,12Z,15Z)); Water